Histidine metabolism in Staphylococcus aureus M0221
Subsystem of AGORA2 Staphylococcus aureus M0221, a genome-scale metabolic model of Staphylococcus aureus M0221, version 2.01. It holds 17 reactions and 16 genes.

- ATP + 5-Phospho-alpha-D-ribose 1-diphosphate -> Diphosphate + 1-(5-Phosphoribosyl)-ATP in the cytosol. ATP phosphoribosyltransferase (EC 2.4.2.17), encoded by 1157016.3.777_2.peg. MetaNetX MNXR68424.
- H2O + 1-(5-Phosphoribosyl)-ATP -> H+ + Diphosphate + 1-(5-Phosphoribosyl)-AMP in the cytosol. phosphoribosyl-ATP pyrophosphatase (EC 3.6.1.31), encoded by 1157016.3.769_5_4.peg. MetaNetX MNXR4426.
- H2O + 1-(5-Phosphoribosyl)-AMP -> 1-(5-Phosphoribosyl)-5-[(5-phosphoribosylamino)methylideneamino]imidazole-4-carboxamide in the cytosol. phosphoribosyl-AMP cyclohydrolase (EC 3.5.4.19), encoded by 1157016.3.769_5_4.peg. MetaNetX MNXR4424.
- 1-(5-Phosphoribosyl)-5-[(5-phosphoribosylamino)methylideneamino]imidazole-4-carboxamide <-> 5-[(5-phospho-1-deoxyribulos-1-ylamino)methylideneamino]-1-(5-phosphoribosyl)imidazole-4-carboxamide in the cytosol. 1-(5-phosphoribosyl)-5-[(5-phosphoribosylamino)methylideneamino)imidazole-4-carboxamide isomerase (EC 5.3.1.16), encoded by 1157016.3.771_6.peg. MetaNetX MNXR4439.
- L-glutamine + 5-[(5-phospho-1-deoxyribulos-1-ylamino)methylideneamino]-1-(5-phosphoribosyl)imidazole-4-carboxamide -> 5-Amino-1-(5-Phospho-D-ribosyl)imidazole-4-carboxamide + D-erythro-1-(Imidazol-4-yl)glycerol 3-phosphate + L-glutamate + H+ in the cytosol. Imidazole-glycerol-3-phosphate synthase (EC 2.4.2.-), encoded by 1157016.3.772_7.peg. MetaNetX MNXR31741.
- D-erythro-1-(Imidazol-4-yl)glycerol 3-phosphate -> H2O + 3-(Imidazol-4-yl)-2-oxopropyl phosphate in the cytosol. imidazoleglycerol-phosphate dehydratase (EC 4.2.1.19), encoded by 1157016.3.773_8.peg. MetaNetX MNXR3090.
- 2-Oxoglutarate + L-Histidinol phosphate <-> L-glutamate + 3-(Imidazol-4-yl)-2-oxopropyl phosphate in the cytosol. Histidinol-phosphate aminotransferase (EC 2.6.1.9), encoded by SY3_RS11765 and SY3_RS08005. MetaNetX MNXR31722.
- H2O + L-Histidinol phosphate -> L-Histidinol + phosphate in the cytosol. histidinol-phosphatase (EC 3.1.3.15), no gene assigned. MetaNetX MNXR2969.
- H2O + L-Histidinol + 2 NAD+ -> 3 H+ + L-histidine + 2 NADH in the cytosol. histidinol dehydrogenase (EC 1.1.1.23), encoded by 1157016.3.775_15.peg. MetaNetX MNXR2968.
- L-histidine -> Ammonium + Urocanate in the cytosol. Histidase (EC 4.3.1.3), encoded by SY3_RS08235. MetaNetX MNXR83116.
- H2O + Urocanate -> 4-Imidazolone-5-propanoate in the cytosol. Urocanase (EC 4.2.1.49), encoded by SY3_RS06300. KEGG R02914; MetaNetX MNXR105150.
- 4-Imidazolone-5-propanoate + H2O -> N-Formimidoyl-L-glutamate + H+ in the cytosol. Imidazolonepropionase (EC 3.5.2.7), encoded by SY3_RS06295. Rhea 23663; KEGG R02288; MetaNetX MNXR100896.
- N-Formimidoyl-L-glutamate + H2O + H+ -> Formamide + L-glutamate in the cytosol. formimidoylglutamase (EC 3.5.3.8), encoded by SY3_RS06315. MetaNetX MNXR33152.
- L-Histidinol + NAD+ <-> H+ + L-Histidinal + NADH in the cytosol. L-histidinol:NAD+ oxidoreductase, encoded by SY3_RS08010. MetaNetX MNXR58251.
- H2O + L-Histidinal + NAD+ -> 2 H+ + L-histidine + NADH in the cytosol. L-histidinal:NAD+ oxidoreductase, encoded by SY3_RS08010. MetaNetX MNXR59227.
- H2O + imidazole-4-acetaldehyde + NAD+ -> 2 H+ + imidazol-4-ylacetate + NADH in the cytosol. Imidazole Acetaldeyde Dehydrogenase (EC 1.2.1.3), encoded by SY3_RS04610 or SY3_RS05230. Rhea 31062; KEGG R04065; MetaNetX MNXR95745.
- H2O + Indole-3-acetamide -> indole-3-acetate + Ammonium in the cytosol. iad[c] amidohydrolase (EC 3.5.1.4), encoded by SY3_RS04775. MetaNetX MNXR81679.

Genes: 1157016.3.777_2.peg, SY3_RS06315, SY3_RS08235, 1157016.3.775_15.peg, SY3_RS08010, SY3_RS11765, SY3_RS08005, 1157016.3.772_7.peg, 1157016.3.773_8.peg, SY3_RS04610, SY3_RS05230, SY3_RS04775, SY3_RS06295, 1157016.3.769_5_4.peg, 1157016.3.771_6.peg, SY3_RS06300